1334 (emmaatlls/git_repository_emma): Xenobiotic tolerance
Organism: an organism or community that the file does not name
10 reactions and 3 genes.
The model file names no subsystems; reactions are grouped by the subsystem or pathway that their identifiers have in BiGG, VMH, KEGG or MetaCyc, so a group may be only a fragment of its pathway.

reaction | equation | compartment | EC | gene rule | PMID
TNTR1: TNT nitroreductase 4 Hydroxylamino 2 6 dinitrotoluene | H+ + 2 Nicotinamide adenine dinucleotide phosphate - reduced + 2 4 6 Trinitrotoluene → 4 Hydroxylamino 2 6 dinitrotoluene + H2O + 2 Nicotinamide adenine dinucleotide phosphate | cytosol | - | BIPGIN_00640 or BIPGIN_03247 or BIPGIN_04041 | -
TNTHAC1: 2 4 6 dinitrotoluene meisenheimer dihydrideTNT derived hydroxylamines condensation | 4 Hydroxylamino 2 6 dinitrotoluene + 2 4 6 trinitrotoluene Meisenheimer dihydride complex → N N bis 3 5 dinitrotolyl amine + H2O + Nitrite | cytosol | - | none (spontaneous) | -
DNTAep: N N bis 3 5 dinitrotolyl  amine extrusion pump | N N bis 3 5 dinitrotolyl amine [cytosol] + H+ [periplasm] → N N bis 3 5 dinitrotolyl amine [extracellular space] + H+ [cytosol] | several | - | - | -
TNTR1x: TNT nitroreductase 4 Hydroxylamino 2 6 dinitrotoluene | H+ + 2 Nicotinamide adenine dinucleotide - reduced + 2 4 6 Trinitrotoluene → 4 Hydroxylamino 2 6 dinitrotoluene + H2O + 2 Nicotinamide adenine dinucleotide | cytosol | - | BIPGIN_04041 | -
TNTR2: TNT nitroreductase 2 Hydroxylamino 4 6 dinitrotoluene | H+ + 2 Nicotinamide adenine dinucleotide phosphate - reduced + 2 4 6 Trinitrotoluene → 2 Hydroxylamino 4 6 dinitrotoluene + H2O + 2 Nicotinamide adenine dinucleotide phosphate | cytosol | - | BIPGIN_00640 or BIPGIN_03247 or BIPGIN_04041 | -
TNTHAC2: 2 4 6 dinitrotoluene meisenheimer dihydrideTNT derived hydroxylamines condensation | 2 Hydroxylamino 4 6 dinitrotoluene + 2 4 6 trinitrotoluene Meisenheimer dihydride complex → N 2 methyl 3 5 dinitrophenyl 4 methyl 3 5 dinitroaniline + H2O + Nitrite | cytosol | - | none (spontaneous) | -
MDNTHAep: N  2 methyl 3 5 dinitrophenyl  4 methyl 3 5 dinitroaniline extrusion pump | N 2 methyl 3 5 dinitrophenyl 4 methyl 3 5 dinitroaniline [cytosol] + H+ [periplasm] → N 2 methyl 3 5 dinitrophenyl 4 methyl 3 5 dinitroaniline [extracellular space] + H+ [cytosol] | several | - | - | -
TNTR2x: TNT nitroreductase 2 Hydroxylamino 4 6 dinitrotoluene | H+ + 2 Nicotinamide adenine dinucleotide - reduced + 2 4 6 Trinitrotoluene → 2 Hydroxylamino 4 6 dinitrotoluene + H2O + 2 Nicotinamide adenine dinucleotide | cytosol | - | BIPGIN_04041 | -
TNTR3: TNT nitroreductase Meisenheimer monohydride complex forming | H+ + Nicotinamide adenine dinucleotide phosphate - reduced + 2 2 4 6 Trinitrotoluene → Nicotinamide adenine dinucleotide phosphate + 2 2 4 6 Trinitrotoluene Meisenheimer monohydride complex | cytosol | - | BIPGIN_00640 | -
TNTR4: TNT nitroreductase Meisenheimer dihydride complex forming | H+ + Nicotinamide adenine dinucleotide phosphate - reduced + 2 2 4 6 Trinitrotoluene Meisenheimer monohydride complex → Nicotinamide adenine dinucleotide phosphate + 2 2 4 6 trinitrotoluene Meisenheimer dihydride complex | cytosol | - | BIPGIN_00640 | -